One subsystem of CLasA4_BM7 (cristalzucsd/Liberibacter), a genome-scale metabolic model of an organism or community that the file does not name: 6 reactions and 8 genes.

1. FMNH2-dependent monooxygenase (methanesulfonate), EC 1.14.14.34, 1.14.14.5, 1.14.14.
   O2 + Reduced FMN + Methanesulfonate => H+ + H2O + Sulfite + Formaldehyde + FMN  (cytosol)

2. Sulfite reductase (NADPH2), EC 1.8.1.2
   3 Nicotinamide adenine dinucleotide phosphate - reduced + 5 H+ + Sulfite => 3 Nicotinamide adenine dinucleotide phosphate + 3 H2O + Hydrogen sulfide  (cytosol)
   Genes: VBICanLib130745_0902

3. Sulfate transport via ABC system (periplasm), EC 3.6.3.25
   ATP [cytosol] + H2O [cytosol] + Sulfate [periplasm] => H+ [cytosol] + ADP [cytosol] + Phosphate [cytosol] + Sulfate [cytosol]
   Genes: VBICanLib130745_0822

4. Sulfate adenylyltransferase, EC 2.7.7.4
   H+ + ATP + Sulfate => Diphosphate + Adenosine 5'-phosphosulfate  (cytosol)

5. Adenosine 5'-phosphosulfate reductase;, EC 1.8.4.10
   Reduced thioredoxin + Adenosine 5'-phosphosulfate => 2 H+ + AMP + Sulfite + Oxidized thioredoxin  (cytosol)

6. Thiosulfate transport via ABC system (periplasm), EC 3.6.3.25
   ATP [cytosol] + H2O [cytosol] + Thiosulfate [periplasm] => H+ [cytosol] + ADP [cytosol] + Phosphate [cytosol] + Thiosulfate [cytosol]
   Genes: (VBICanLib130745_0058) or (VBICanLib130745_0243) or (VBICanLib130745_0541) or (VBICanLib130745_0653) or (VBICanLib130745_0691) or (VBICanLib130745_0801)

Genes: VBICanLib130745_0902, VBICanLib130745_0822, VBICanLib130745_0058, VBICanLib130745_0243, VBICanLib130745_0541, VBICanLib130745_0653, VBICanLib130745_0691, VBICanLib130745_0801

Subsystem: Sulfur Metabolism